SRR22360834_bin.7 (ParkinsonLab/Chicken_microbiome): zymosterol biosynthesis
Organism: an organism or community that the file does not name
4 reactions and 1 gene.

- NAD + 3beta-Hydroxy-4beta-methyl-5alpha-cholest-7-ene-4alpha-carboxylate -> NADH + CO2 + 4alpha-Methyl-5alpha-cholest-7-en-3-one in the cytosol. 3beta-hydroxy-4beta-methyl-5alpha-cholest-7-ene-4alpha-carboxylate:NAD+ 3-oxidoreductase (decarboxylating) (EC 1.1.1.170), encoded by k141_6782_8870_5136.
- NADP + 3beta-Hydroxy-4beta-methyl-5alpha-cholest-7-ene-4alpha-carboxylate -> NADPH + CO2 + 4alpha-Methyl-5alpha-cholest-7-en-3-one in the cytosol. 3beta-hydroxy-4beta-methyl-5alpha-cholest-7-ene-4alpha-carboxylate:NADP+ 3-oxidoreductase (decarboxylating) (EC 1.1.1.170), encoded by k141_6782_8870_5136.
- 3 H+ + 3 NADPH + 3 O2 + Methostenol -> 4 H2O + 3 NADP + CO2 + Lathosterol in the cytosol. rxn06655 (EC 1.1.1.170), encoded by k141_6782_8870_5136.
- NADP + 4alpha-Methylzymosterol-4-carboxylate -> NADPH + CO2 + 3-Keto-4-methylzymosterol in the cytosol. rxn07325 (EC 1.1.1.170), encoded by k141_6782_8870_5136.